Galactose metabolism in Aerococcus viridans ATCC 11563
Subsystem of AGORA2 Aerococcus viridans ATCC 11563, a genome-scale metabolic model of Aerococcus viridans ATCC 11563, version 2.01. It holds 9 reactions and 12 genes.

- H2O + Lactose 6-phosphate ⇌ 6-Phospho-D-galactose + D-glucose in the cytosol. 6-phospho-beta-galactosidase (EC 3.2.1.85), no gene assigned.
- H2O + Lactose 6-phosphate ⇌ 6-Phospho-D-galactose + beta D-glucose in the cytosol. 6-phospho-beta-galactosidase (EC 3.2.1.85), encoded by g.2789.peg.49. MetaNetX MNXR59466.
- 6-Phospho-D-galactose ⇌ D-Tagatose 6-phosphate in the cytosol. galactose-6-phosphate isomerase (EC 5.3.1.26), encoded by g.2789.peg.356 or g.2789.peg.246. MetaNetX MNXR55526.
- ATP + D-Galactose → ADP + D-galactopyranose 1-phosphate + H+ in the cytosol. Galactokinase (EC 2.7.1.6), encoded by g.2789.peg.1480. MetaNetX MNXR32659.
- D-galactopyranose 1-phosphate + H+ + UTP ⇌ Diphosphate + UDP-D-galactose(2-) in the cytosol. Galactose-1-Phosphate Uridylyltransferase (EC 2.7.7.10, 2.7.7.64), encoded by g.2789.peg.1190 or g.2789.peg.1157. Rhea 14212; KEGG R00502; MetaNetX MNXR100014.
- UDPglucose ⇌ UDP-D-galactose(2-) in the cytosol. UDPglucose 4-Epimerase (EC 5.1.3.2), encoded by g.2789.peg.1630 or g.2789.peg.642 or g.2789.peg.578 or g.2789.peg.345. KEGG R00291; MetaNetX MNXR105057.
- D-galactopyranose 1-phosphate + UDPglucose ⇌ D-Glucose 1-phosphate + UDP-D-galactose(2-) in the cytosol. UDPglucose-Hexose-1-Phosphate Uridylyltransferase (EC 2.7.7.12), no gene assigned. KEGG R00955; MetaNetX MNXR105090.
- D-Glucose 1-phosphate + H+ + UTP ⇌ Diphosphate + UDPglucose in the cytosol. UTP-Glucose-1-Phosphate Uridylyltransferase (EC 2.7.7.9), encoded by g.2789.peg.203 or g.2789.peg.142. MetaNetX MNXR69105.
- D-Tagatose 1,6-biphosphate ⇌ Dihydroxyacetone phosphate + Glyceraldehyde 3-phosphate in the cytosol. Tagatose-bisphosphate aldolase (EC 4.1.2.40), no gene assigned. MetaNetX MNXR51075.

Genes: g.2789.peg.49, g.2789.peg.356, g.2789.peg.246, g.2789.peg.1480, g.2789.peg.1190, g.2789.peg.1157, g.2789.peg.203, g.2789.peg.142, g.2789.peg.1630, g.2789.peg.642, g.2789.peg.578, g.2789.peg.345